AGORA2 Streptococcus pneumoniae Hungary19A 6: Purine synthesis
Organism: Streptococcus pneumoniae Hungary19A 6
11 reactions and 9 genes.

reaction | equation | compartment | EC | gene rule | PMID
ADSL1r: adenylsuccinate lyase | N6-(1,2-Dicarboxyethyl)-AMP <=> AMP + Fumarate | cytosol | 4.3.2.2 | SPH_RS00780 | -
ADSL2r: adenylosuccinate lyase | (S)-2-[5-Amino-1-(5-phospho-D-ribosyl)imidazole-4-carboxamido]succinate <=> 5-Amino-1-(5-Phospho-D-ribosyl)imidazole-4-carboxamide + Fumarate | cytosol | 4.3.2.2 | SPH_RS00780 | -
AICART: Phosphoribosylaminoimidazolecarboxamide Formyltransferase | 10-Formyltetrahydrofolate + 5-Amino-1-(5-Phospho-D-ribosyl)imidazole-4-carboxamide <=> 5-Formamido-1-(5-phospho-D-ribosyl)imidazole-4-carboxamide + 5,6,7,8-Tetrahydrofolate | cytosol | 2.1.2.3 | 487214.5.144_12.peg | -
IMPC: IMP Cyclohydrolase | H2O + IMP <=> 5-Formamido-1-(5-phospho-D-ribosyl)imidazole-4-carboxamide | cytosol | 2.1.2.3, 3.5.4.10 | 487214.5.144_12.peg | -
GLUPRT: Glutamine Phosphoribosyldiphosphate Amidotransferase | L-glutamine + H2O + 5-Phospho-alpha-D-ribose 1-diphosphate => L-glutamate + Diphosphate + 5-Phospho-beta-D-ribosylamine | cytosol | 2.4.2.14 | 487214.5.140.peg | -
PRAGS: phosphoribosylglycinamide synthetase | ATP + Glycine + 5-Phospho-beta-D-ribosylamine => ADP + N1-(5-Phospho-D-ribosyl)glycinamide + H+ + phosphate | cytosol | 6.3.4.13 | 487214.5.145.peg | -
GARFTi: phosphoribosylglycinamide formyltransferase, irreversible | 10-Formyltetrahydrofolate + N1-(5-Phospho-D-ribosyl)glycinamide => N2-Formyl-N1-(5-phospho-D-ribosyl)glycinamide + H+ + 5,6,7,8-Tetrahydrofolate | cytosol | 2.1.2.2 | 487214.5.142_3.peg | -
PRFGS: Phosphoribosylformylglycinamidine Synthase | ATP + N2-Formyl-N1-(5-phospho-D-ribosyl)glycinamide + L-glutamine + H2O => ADP + 2-(Formamido)-N1-(5-phospho-D-ribosyl)acetamidine + L-glutamate + H+ + phosphate | cytosol | 6.3.5.3 | 487214.5.139_5_6.peg or 487214.5.139_5_6.peg | -
PRAIS: phosphoribosylaminoimidazole synthase | ATP + 2-(Formamido)-N1-(5-phospho-D-ribosyl)acetamidine => ADP + 5-amino-1-(5-phospho-D-ribosyl)imidazole + 2 H+ + phosphate | cytosol | 6.3.3.1 | 487214.5.141_8.peg | -
AIRC4: Phosphoribosylaminoimidazole carboxylase | 5-amino-1-(5-phospho-D-ribosyl)imidazole + ATP + Bicarbonate => 5-amino-1-(5-phospho-D-ribosyl)imidazole-4-carboxylate + ADP + H+ + phosphate | cytosol | 4.1.1.21 | 487214.5.148_9.peg | -
PRASCSi: phosphoribosylaminoimidazolesuccinocarboxamide synthase | 5-amino-1-(5-phospho-D-ribosyl)imidazole-4-carboxylate + L-aspartate + ATP => (S)-2-[5-Amino-1-(5-phospho-D-ribosyl)imidazole-4-carboxamido]succinate + ADP + H+ + phosphate | cytosol | 6.3.2.6 | 487214.5.137_10.peg | -